# Glycine, serine and threonine metabolism - Mannheimia haemolytica D174
KEGG pathway mhao00260
Organism: Mannheimia haemolytica D174 (Prokaryotes > Bacteria > other Gammaproteobacteria > Mannheimia)
Genes are placed on KEGG's reference pathway by orthology. The organism may not use every step.
Class: Metabolism > Amino acid metabolism

[Threonine biosynthesis, aspartate => homoserine => threonine (module M00018, complete in this genome)]
(1) L-Aspartate => 4-Phospho-L-aspartate. ATP + L-Aspartate <=> ADP + 4-Phospho-L-aspartate (R00480, EC 2.7.2.4). Catalysed by aspartate kinase: J451_01745; bifunctional aspartokinase / homoserine dehydrogenase 1: thrA (J451_04450).
(2) 4-Phospho-L-aspartate => L-Aspartate 4-semialdehyde. L-Aspartate 4-semialdehyde + Orthophosphate + NADP+ <=> 4-Phospho-L-aspartate + NADPH + H+ (R02291, EC 1.2.1.11). Catalysed by aspartate-semialdehyde dehydrogenase: J451_13440.
(3) L-Aspartate 4-semialdehyde <=> L-Homoserine. L-Homoserine + NAD+ <=> L-Aspartate 4-semialdehyde + NADH + H+ (R01773, EC 1.1.1.3). Catalysed by bifunctional aspartokinase / homoserine dehydrogenase 1: thrA. Alternatively: L-Homoserine + NADP+ <=> L-Aspartate 4-semialdehyde + NADPH + H+ (R01775, EC 1.1.1.3). Catalysed by bifunctional aspartokinase / homoserine dehydrogenase 1: thrA.
(4) L-Homoserine => O-Phospho-L-homoserine. ATP + L-Homoserine <=> ADP + O-Phospho-L-homoserine (R01771, EC 2.7.1.39). Catalysed by homoserine kinase: J451_04455.
(5) O-Phospho-L-homoserine => L-Threonine. O-Phospho-L-homoserine + H2O <=> L-Threonine + Orthophosphate (R01466, EC 4.2.3.1). Catalysed by threonine synthase: J451_09985.

[Serine biosynthesis, glycerate-3P => serine (module M00020, complete in this genome)]
(1) 3-Phospho-D-glycerate <=> 3-Phosphonooxypyruvate. 3-Phospho-D-glycerate + NAD+ <=> 3-Phosphonooxypyruvate + NADH + H+ (R01513, EC 1.1.1.95). Catalysed by D-3-phosphoglycerate dehydrogenase / 2-oxoglutarate reductase: J451_10340.
(2) 3-Phosphonooxypyruvate <=> O-Phospho-L-serine. O-Phospho-L-serine + 2-Oxoglutarate <=> 3-Phosphonooxypyruvate + L-Glutamate (R04173, EC 2.6.1.52). Catalysed by phosphoserine aminotransferase: J451_00230.
(3) O-Phospho-L-serine => L-Serine. O-Phospho-L-serine + H2O <=> L-Serine + Orthophosphate (R00582, EC 3.1.3.3). Catalysed by phosphoserine phosphatase: J451_05325.

[Further reactions]
L-Aspartate 4-semialdehyde => L-2,4-Diaminobutanoate. L-Glutamate + L-Aspartate 4-semialdehyde <=> 2-Oxoglutarate + L-2,4-Diaminobutanoate (R06977, EC 2.6.1.76). Catalysed by diaminobutyrate-2-oxoglutarate transaminase: J451_09780.
Glycine <=> L-Serine. 5,10-Methylenetetrahydrofolate + Glycine + H2O <=> Tetrahydrofolate + L-Serine (R00945, EC 2.1.2.1). Catalysed by glycine hydroxymethyltransferase: J451_05105.
L-Serine => Pyruvate. L-Serine <=> Pyruvate + Ammonia (R00220, EC 4.3.1.17, 4.3.1.19). Catalysed by L-serine dehydratase: J451_12085; threonine dehydratase: J451_10325.
Dihydrolipoylprotein => Lipoylprotein. Dihydrolipoylprotein + NAD+ <=> Lipoylprotein + NADH + H+ (R03815, EC 1.8.1.4). Catalysed by dihydrolipoyl dehydrogenase: J451_00150.
L-2,4-Diaminobutanoate => 1,3-Diaminopropane. L-2,4-Diaminobutanoate <=> 1,3-Diaminopropane + CO2 (R07650, EC 4.1.1.86). Catalysed by L-2,4-diaminobutyrate decarboxylase: J451_09785.
L-Allothreonine => L-2-Amino-3-oxobutanoic acid. L-Allothreonine + NADP+ <=> L-2-Amino-3-oxobutanoic acid + NADPH + H+ (R10851, EC 1.1.1.381). Catalysed by 3-hydroxy acid dehydrogenase / malonic semialdehyde reductase: J451_02795.
L-Threonine => 2-Oxobutanoate. L-Threonine <=> 2-Oxobutanoate + Ammonia (R00996, EC 4.3.1.19). Catalysed by threonine dehydratase: J451_10325.
L-Serine <=> D-Serine (R00589, EC 5.1.1.10). Catalysed by amino-acid racemase: J451_05920.
L-Serine => Phosphatidylserine. CDP-diacylglycerol + L-Serine <=> CMP + Phosphatidylserine (R01800, EC 2.7.8.8). Catalysed by CDP-diacylglycerol---serine O-phosphatidyltransferase: pssA (J451_10380).
L-Serine => L-Tryptophan. L-Serine + Indoleglycerol phosphate <=> L-Tryptophan + D-Glyceraldehyde 3-phosphate + H2O (R02722, EC 4.2.1.20). Catalysed by tryptophan synthase alpha chain: J451_02785; tryptophan synthase beta chain: J451_02790.
D-Glycerate <=> Hydroxypyruvate. D-Glycerate + NAD+ <=> Hydroxypyruvate + NADH + H+ (R01388, EC 1.1.1.29). Catalysed by glycerate dehydrogenase: J451_05190.
D-Glycerate => 2-Phospho-D-glycerate. D-Glycerate + ATP <=> 2-Phospho-D-glycerate + ADP (R08572, EC 2.7.1.165). Catalysed by glycerate 2-kinase: J451_07325.
2-Phospho-D-glycerate <=> 3-Phospho-D-glycerate (R01518, EC 5.4.2.11). Catalysed by 2,3-bisphosphoglycerate-dependent phosphoglycerate mutase: gpmA (J451_02990).

[Modules complete in this genome]
Serine biosynthesis, glycerate-3P => serine (M00020)
Threonine biosynthesis, aspartate => homoserine => threonine (M00018)
